Drug metabolism - other enzymes in Helicobacter pylori oki102
Subsystem of 1382920.3 (emmamglass/PATHGENN), a genome-scale metabolic model of Helicobacter pylori oki102. It holds 4 reactions and 4 genes.
The model file names no subsystems; reactions are grouped by the subsystem or pathway that their identifiers have in BiGG, VMH, KEGG or MetaCyc, so a group may be only a fragment of its pathway.
The model names genes by KEGG entries, such as dau:Daud_2046. These are probably homologs, not this organism's own genes.

reaction | equation | compartment | EC | gene rule | PMID
rxn11749_c: 5'-deoxy-5-fluorocytidine aminohydrolase | 5'-Deoxy-5-fluorocytidine + H2O + H+ <=> Doxifluridine + NH3 | cytosol | 3.5.4.5 | dau:Daud_2046 | -
rxn11768_c: 6-thioinosine 5'-monophosphate:NAD+ oxidoreductase | 6-Thioinosine 5'-monophosphate + H2O + NAD <=> 6-Thioxanthine 5'-monophosphate + NADH + H+ | cytosol | 1.1.1.205 | hpyb:HPOKI102_02885 | -
rxn11772_c: 6-Thioxanthine 5'-Monophosphate:L-Glutamine Amido-Ligase (Amp-Forming) | 6-Thioxanthine 5'-monophosphate + H2O + ATP + L-Glutamine <=> 6-Thioguanosine monophosphate + PPi + AMP + L-Glutamate + 3 H+ | cytosol | 6.3.5.2 | hpyb:HPOKI102_05485 | -
rxn11756_c: alpha-fluoro-beta-ureidopropionic acid amidohydrolase | 2-Fluoro-3-ureidopropionic acid + H2O + 2 H+ => alpha-Fluoro-beta-alanine + CO2 + NH3 | cytosol | 3.5.1.6 | sulc:CVO_06135 | -

Genes: dau:Daud_2046, hpyb:HPOKI102_05485, hpyb:HPOKI102_02885, sulc:CVO_06135